One subsystem of I49 (AGStecher/OMM12-Resource), a genome-scale metabolic model of Limosilactobacillus reuteri: 55 reactions and 4 genes.

- NAD + CoA + 3-Methyl-2-oxobutanoate => CO2 + NADH + Isobutyryl-CoA in the cytosol. 3-methyl-2-oxobutanoate:NAD+ oxidoreductase (CoA-mehtylpropanoylating) (EC 1.2.1.25), encoded by QQR14966_1. KEGG R01210; MetaNetX MNXR102173.
- NAD + CoA + 4MOP => CO2 + NADH + Isovaleryl-CoA in the cytosol. 4-methyl-2-oxopentanoate:NAD+ oxidoreductase (CoA-mehtylpropanoylating) (EC 1.2.1.25), encoded by QQR14966_1. KEGG R01651; MetaNetX MNXR102172.
- NAD + CoA + 3MOP => CO2 + NADH + 2-Methylbutyryl-CoA in the cytosol. (S)-3-methyl-2-oxopentanoate:NAD+ 2-oxidoreductase (CoA-methylbutanoylating) (EC 1.2.1.25), encoded by QQR14966_1. MetaNetX MNXR102174.
- H+ + NADH + But-2-enoyl-[acyl-carrier protein] => NAD + Butyryl-ACP in the cytosol. Butyryl-[acyl-carrier protein]:malonyl-CoA C-acyltransferase(decarboxylating, oxoacyl- and enoyl-reducing) (EC 1.3.1.9), encoded by QQR14703_1 or QQR14803_1. KEGG R04429; MetaNetX MNXR108883.
- H+ + Butyryl-ACP + Malonyl-acyl-carrierprotein- => CO2 + 3-Oxohexanoyl-[acp] + ACP in the cytosol. butyryl-[acyl-carrier protein]:malonyl-[acyl-carrier-protein] C-acyltransferase (decarboxylating) (EC 2.3.1.86), encoded by QQR14803_1. KEGG R04952; MetaNetX MNXR109245.
- NADP + D-3-Hydroxyhexanoyl-[acp] <=> H+ + NADPH + 3-Oxohexanoyl-[acp] in the cytosol. (3R)-3-Hydroxyhexanoyl-[acyl-carrier-protein]:NADP+ oxidoreductase (EC 2.3.1.86), encoded by QQR14803_1. KEGG R04953; MetaNetX MNXR94952.
- H+ + NADH + (2E)-Dodecenoyl-[acp] => NAD + Dodecanoyl-ACP in the cytosol. Dodecanoyl-[acyl-carrier protein]:malonyl-CoA C-acyltransferase(decarboxylating, oxoacyl- and enoyl-reducing) (EC 1.3.1.9), encoded by QQR14703_1 or QQR14803_1. KEGG R04724; MetaNetX MNXR109080.
- H+ + Dodecanoyl-ACP + Malonyl-acyl-carrierprotein- => CO2 + 3-oxotetradecanoyl-acp + ACP in the cytosol. dodecanoyl-[acyl-carrier-protein]:malonyl-[acyl-carrier-protein] C-acyltransferase (decarboxylating) (EC 2.3.1.86), encoded by QQR14803_1. KEGG R04726; MetaNetX MNXR109082.
- NADP + HMA <=> H+ + NADPH + 3-oxotetradecanoyl-acp in the cytosol. (3R)-3-Hydroxytetradecanoyl-[acyl-carrier-protein]:NADP+ oxidoreductase (EC 2.3.1.86), encoded by QQR14803_1. KEGG R04566; MetaNetX MNXR94944.
- H2O + Dodecanoyl-ACP => H+ + ACP + ddca in the cytosol. Dodecanoyl-[acyl-carrier-protein] hydrolase (EC 3.1.2.21), encoded by QQR15173_1. KEGG R04014; MetaNetX MNXR108591.
- D-3-Hydroxyhexanoyl-[acp] <=> H2O + (2E)-Hexenoyl-[acp] in the cytosol. (3R)-3-Hydroxybutanoyl-[acyl-carrier-protein] hydro-lyase (EC 2.3.1.86), encoded by QQR14803_1. KEGG R04954; MetaNetX MNXR94887.
- H+ + NADH + (2E)-Hexenoyl-[acp] => NAD + Hexanoyl-ACP in the cytosol. Hexanoyl-[acyl-carrier protein]:malonyl-CoA C-acyltransferase(decarboxylating, oxoacyl- and enoyl-reducing) (EC 1.3.1.9), encoded by QQR14703_1 or QQR14803_1. KEGG R04955; MetaNetX MNXR109246.
- H+ + Hexanoyl-ACP + Malonyl-acyl-carrierprotein- => CO2 + 3-oxooctanoyl-acp + ACP in the cytosol. hexanoyl-[acyl-carrier protein]:malonyl-[acyl-carrier-protein] C-acyltransferase (decarboxylating) (EC 2.3.1.86), encoded by QQR14803_1. KEGG R04957; MetaNetX MNXR109248.
- NADP + (R)-3-Hydroxyoctanoyl-[acyl-carrier protein] <=> H+ + NADPH + 3-oxooctanoyl-acp in the cytosol. (3R)-3-Hydroxyoctanoyl-[acyl-carrier-protein]:NADP+ oxidoreductase (EC 2.3.1.86), encoded by QQR14803_1. KEGG R04536; MetaNetX MNXR94953.
- H+ + NADPH + (2E)-Hexenoyl-[acp] => NADP + Hexanoyl-ACP in the cytosol. Hexanoyl-[acyl-carrier protein]:oxoacyl- and enoyl-reducing and thioester-hydrolysing) (EC 1.3.1.10, 1.3.1.104, 1.3.1.39), encoded by QQR14703_1 or QQR14803_1. KEGG R04956; MetaNetX MNXR109247.
- R-3-hydroxypalmitoyl-acyl-carrierprotein- <=> H2O + (2E)-Hexadecenoyl-[acp] in the cytosol. (3R)-3-Hydroxypalmitoyl-[acyl-carrier-protein] hydro-lyase (EC 2.3.1.86), encoded by QQR14803_1. KEGG R04544; MetaNetX MNXR94881.
- H+ + NADH + (2E)-Hexadecenoyl-[acp] => NAD + hexadecanoyl-acp in the cytosol. Hexadecanoyl-[acyl-carrier protein]:malonyl-CoA C-acyltransferase(decarboxylating, oxoacyl- and enoyl-reducing) (EC 1.3.1.9), encoded by QQR14703_1 or QQR14803_1. KEGG R04969; MetaNetX MNXR109258.
- H+ + NADPH + (2E)-Hexadecenoyl-[acp] => NADP + hexadecanoyl-acp in the cytosol. Hexadecanoyl-[acyl-carrier protein:malonyl-CoA C-acyltransferase(decarboxylating, oxoacyl- and enoyl-reducing and thioester-hydrolysing) (EC 1.3.1.39, 1.3.1.10), encoded by QQR14703_1 or QQR14803_1. KEGG R04970; MetaNetX MNXR109259.
- H+ + NADH + (2E)-Hexadecenoyl-[acp] => NAD + Palmitoyl-ACP in the cytosol. trans hexadecenoyl-[acp] reductase (EC 1.3.1.9), encoded by QQR14703_1.
- H+ + NADPH + (2E)-Hexadecenoyl-[acp] <=> NADP + Palmitoyl-ACP in the cytosol. trans hexadecenoyl-[acp] reductase (NADPH, B-specific) (EC 1.3.1.10, 1.3.1.104, 1.3.1.39), encoded by QQR14703_1.
- (R)-3-Hydroxyoctanoyl-[acyl-carrier protein] => H2O + (2E)-Octenoyl-[acp] in the cytosol. (3R)-3-Hydroxybutanoyl-[acyl-carrier-protein] hydro-lyase (EC 2.3.1.86), encoded by QQR14803_1. KEGG R04537; MetaNetX MNXR94888.
- H+ + NADH + (2E)-Octenoyl-[acp] => NAD + Octanoyl-ACP in the cytosol. Octanoyl-[acyl-carrier protein]:malonyl-CoA C-acyltransferase(decarboxylating, oxoacyl- and enoyl-reducing) (EC 1.3.1.9), encoded by QQR14703_1 or QQR14803_1. KEGG R04958; MetaNetX MNXR109249.
- H+ + Octanoyl-ACP + Malonyl-acyl-carrierprotein- => CO2 + 3-oxodecanoyl-acp + ACP in the cytosol. Octanoyl-[acyl-carrier protein]:malonyl-[acyl-carrier-protein] C-acyltransferase (decarboxylating) (EC 2.3.1.86), encoded by QQR14803_1. KEGG R04960; MetaNetX MNXR109251.
- H+ + NADPH + 3-oxodecanoyl-acp => NADP + (R)-3-Hydroxydecanoyl-[acyl-carrier protein] in the cytosol. (3R)-3-Hydroxydecanoyl-[acyl-carrier-protein]:NADP+ oxidoreductase (EC 2.3.1.86), encoded by QQR14803_1. KEGG R04534; MetaNetX MNXR94941.
- (R)-3-Hydroxydecanoyl-[acyl-carrier protein] <=> H2O + (2E)-Decenoyl-[acp] in the cytosol. (3R)-3-Hydroxybutanoyl-[acyl-carrier-protein] hydro-lyase (EC 2.3.1.86), encoded by QQR14803_1. KEGG R04535; MetaNetX MNXR94876.
- H+ + NADH + (2E)-Decenoyl-[acp] => NAD + Decanoyl-ACP in the cytosol. Decanoyl-[acyl-carrier protein]:malonyl-CoA C-acyltransferase(decarboxylating, oxoacyl- and enoyl-reducing) (EC 1.3.1.9), encoded by QQR14703_1 or QQR14803_1. KEGG R04961; MetaNetX MNXR109252.
- H+ + Decanoyl-ACP + Malonyl-acyl-carrierprotein- => CO2 + 3-oxododecanoyl-acp + ACP in the cytosol. Decanoyl-[acyl-carrier protein]:malonyl-[acyl-carrier-protein] C-acyltransferase (decarboxylating) (EC 2.3.1.86), encoded by QQR14803_1. KEGG R04963; MetaNetX MNXR109254.
- NADP + D-3-Hydroxydodecanoyl-[acp] <=> H+ + NADPH + 3-oxododecanoyl-acp in the cytosol. (3R)-3-Hydroxydodecanoyl-[acyl-carrier-protein]:NADP+ oxidoreductase (EC 2.3.1.86), encoded by QQR14803_1. KEGG R04964; MetaNetX MNXR94942.
- H2O + Decanoyl-ACP => H+ + ACP + Decanoate in the cytosol. fatty-acyl-ACP hydrolase (EC 3.1.2.14), no gene assigned. KEGG R08158; MetaNetX MNXR111735.
- H+ + NADPH + (2E)-Decenoyl-[acp] => NADP + Decanoyl-ACP in the cytosol. Decanoyl-[acyl-carrier protein]:malonyl-CoA C-acyltransferase(decarboxylating, oxoacyl- and enoyl-reducing and thioester-hydrolysing) (EC 1.3.1.39, 1.3.1.10), encoded by QQR14703_1 or QQR14803_1. KEGG R04962; MetaNetX MNXR109253.
- H2O + Octanoyl-ACP => H+ + ACP + octanoate in the cytosol. fatty-acyl-ACP hydrolase (EC 3.1.2.14), no gene assigned. KEGG R08157; MetaNetX MNXR111734.
- H+ + NADPH + (2E)-Octenoyl-[acp] => NADP + Octanoyl-ACP in the cytosol. Octanoyl-[acyl-carrier protein]:malonyl-CoA C-acyltransferase(decarboxylating, oxoacyl- and enoyl-reducing and thioester-hydrolysing) (EC 1.3.1.10, 1.3.1.104, 1.3.1.39), encoded by QQR14703_1 or QQR14803_1. KEGG R04959; MetaNetX MNXR109250.
- HMA <=> H2O + (2E)-Tetradecenoyl-[acp] in the cytosol. (3R)-3-Hydroxypalmitoyl-[acyl-carrier-protein] hydro-lyase (EC 2.3.1.86), encoded by QQR14803_1. KEGG R04568; MetaNetX MNXR94879.
- H+ + NADH + (2E)-Tetradecenoyl-[acp] => NAD + Myristoyl-ACP in the cytosol. Tetradecanoyl-[acyl-carrier protein]:malonyl-CoA C-acyltransferase(decarboxylating, oxoacyl- and enoyl-reducing) (EC 1.3.1.9), encoded by QQR14703_1 or QQR14803_1. KEGG R04966; MetaNetX MNXR109255.
- H+ + Myristoyl-ACP + Malonyl-acyl-carrierprotein- => CO2 + 3-oxohexadecanoyl-acp + ACP in the cytosol. Tetradecanoyl-[acyl-carrier protein]:malonyl-[acyl-carrier-protein] C-acyltransferase (decarboxylating) (EC 2.3.1.86), encoded by QQR14803_1. KEGG R04968; MetaNetX MNXR109257.
- NADP + R-3-hydroxypalmitoyl-acyl-carrierprotein- <=> H+ + NADPH + 3-oxohexadecanoyl-acp in the cytosol. (3R)-3-Hydroxypalmitoyl-[acyl-carrier-protein]:NADP+ oxidoreductase (EC 2.3.1.86), encoded by QQR14803_1. KEGG R04543; MetaNetX MNXR94946.
- H2O + Myristoyl-ACP => H+ + ACP + Myristic acid in the cytosol. fatty-acyl-ACP hydrolase (EC 3.1.2.14), no gene assigned. KEGG R08159; MetaNetX MNXR111736.
- H+ + NADPH + (2E)-Tetradecenoyl-[acp] => NADP + Myristoyl-ACP in the cytosol. Tetradecanoyl-[acyl-carrier protein]:malonyl-CoA C-acyltransferase(decarboxylating, oxoacyl- and enoyl-reducing and thioester-hydrolysing) (EC 1.3.1.39, 1.3.1.10), encoded by QQR14703_1 or QQR14803_1. KEGG R04967; MetaNetX MNXR109256.
- NADP + (R)-3-Hydroxybutanoyl-[acyl-carrier protein] <=> H+ + NADPH + Acetoacetyl-ACP in the cytosol. (3R)-3-Hydroxybutanoyl-[acyl-carrier protein]:NADP+ oxidoreductase (EC 2.3.1.86), encoded by QQR14803_1. KEGG R04533; MetaNetX MNXR94951.
- H+ + Malonyl-acyl-carrierprotein- + Acetyl-ACP => CO2 + Acetoacetyl-ACP + ACP in the cytosol. Acyl-[acyl-carrier-protein]:malonyl-[acyl-carrier-protein] C-acyltransferase (decarboxylating) (EC 2.3.1.86), encoded by QQR14803_1. KEGG R04355; MetaNetX MNXR100912.
- H+ + NADPH + But-2-enoyl-[acyl-carrier protein] => NADP + Butyryl-ACP in the cytosol. Butyryl-[acyl-carrier protein]:malonyl-CoA C-acyltransferase(decarboxylating, oxoacyl- and enoyl-reducing and thioester-hydrolysing) (EC 1.3.1.39, 1.3.1.10), encoded by QQR14703_1. KEGG R04430; MetaNetX MNXR108884.
- H+ + NADPH + (2E)-Dodecenoyl-[acp] => NADP + Dodecanoyl-ACP in the cytosol. Dodecanoyl-[acyl-carrier protein]: malonyl-CoA C-acyltransferase(decarboxylating, oxoacyl- and enoyl-reducing and thioester-hydrolysing) (EC 1.3.1.10, 1.3.1.104, 1.3.1.39), encoded by QQR14703_1 or QQR14803_1. KEGG R04725; MetaNetX MNXR109081.
- H+ + NADH + trans-2,3-Dehydroacyl-[acyl-carrier protein] => NAD + Acyl-[acyl-carrier protein] in the cytosol. acyl-[acyl-carrier-protein]:NAD+ oxidoreductase (EC 1.3.1.9), encoded by QQR14703_1. KEGG R01403; MetaNetX MNXR106970.
- H+ + NADPH + trans-2,3-Dehydroacyl-[acyl-carrier protein] => NADP + Acyl-[acyl-carrier protein] in the cytosol. Acyl-[acyl-carrier protein]:NADP+ oxidoreductase (A-specific) (EC 1.3.1.10, 1.3.1.104, 1.3.1.39), encoded by QQR14703_1. KEGG R01404; MetaNetX MNXR106971.
- H+ + NADH + (2E)-Octadecenoyl-[acp] => NAD + Stearoyl-[acyl-carrier protein] in the cytosol. rxn07579 (EC 1.3.1.9), encoded by QQR14703_1. KEGG R07765; MetaNetX MNXR111353.
- H2O + Stearoyl-[acyl-carrier protein] => H+ + ACP + ocdca in the cytosol. RXN-9548 (EC 3.1.2.14), no gene assigned.
- H+ + NADH + trans-3-cis-5-dodecenoyl-[acyl-carrier protein] <=> NAD + cis-dodec-5-enoyl-[acyl-carrier protein] in the cytosol. enoyl-[acyl-carrier-protein] reductase (NADH) (n-C12:1) (EC 1.3.1.9), encoded by QQR14703_1.
- H+ + NADPH + trans-3-cis-5-dodecenoyl-[acyl-carrier protein] <=> NADP + cis-dodec-5-enoyl-[acyl-carrier protein] in the cytosol. enoyl-[acyl-carrier-protein] reductase (NADPH) (n-C12:1) (EC 1.3.1.39, 1.3.1.10), encoded by QQR14703_1.
- H+ + NADH + trans-3-cis-7-myristoleoyl-[acyl-carrier protein] <=> NAD + Tetradecenoyl-ACP in the cytosol. enoyl-[acyl-carrier-protein] reductase (NADH) (n-C14:1) (EC 1.3.1.9), encoded by QQR14703_1.
- H+ + NADPH + trans-3-cis-7-myristoleoyl-[acyl-carrier protein] <=> NADP + Tetradecenoyl-ACP in the cytosol. enoyl-[acyl-carrier-protein] reductase (NADPH) (n-C14:1) (EC 1.3.1.39, 1.3.1.10), encoded by QQR14703_1.
- H+ + NADH + trans-3-cis-9-palmitoleoyl-[acyl-carrier protein] <=> NAD + Hexadecenoyl-ACP in the cytosol. enoyl-[acyl-carrier-protein] reductase (NADH) (n-C16:1) (EC 1.3.1.9), encoded by QQR14703_1.
- H+ + NADPH + trans-3-cis-9-palmitoleoyl-[acyl-carrier protein] <=> NADP + Hexadecenoyl-ACP in the cytosol. enoyl-[acyl-carrier-protein] reductase (NADPH) (n-C16:1) (EC 1.3.1.39, 1.3.1.10), encoded by QQR14703_1.
- H+ + NADH + trans-3-cis-11-vacceoyl-[acyl-carrier protein] <=> NAD + Octadecenoyl-ACP in the cytosol. enoyl-[acyl-carrier-protein] reductase (NADH) (n-C18:1) (EC 1.3.1.9), encoded by QQR14703_1.
- H+ + NADPH + trans-3-cis-11-vacceoyl-[acyl-carrier protein] <=> NADP + Octadecenoyl-ACP in the cytosol. enoyl-[acyl-carrier-protein] reductase (NADPH) (n-C18:1) (EC 1.3.1.39, 1.3.1.10), encoded by QQR14703_1.
- H2O + Octadecanoyl-ACP => H+ + ACP + ocdca in the cytosol. fatty-acyl-ACP hydrolase (EC 3.1.2.14), no gene assigned.

Subsystem: odd iso-branched-chain fatty acid biosynthesis